Tyrosine metabolism in Lachnoclostridium nov ERR1022388
Subsystem of AGORA2 Lachnoclostridium nov ERR1022388, a genome-scale metabolic model of Lachnoclostridium nov ERR1022388, version 2.01. It holds 3 reactions and 5 genes.
Reactions are grouped by the subsystem they have in other AGORA2 strains.

1. prephenate dehydrogenase (PPND), EC 1.3.1.12
   NAD+ + Prephenate → 3-(4-hydroxyphenyl)pyruvate + CO2 + NADH  (cytoplasm)
   Genes: ERR1022388.contigs.RAST.CDS.1634

2. Tyrosine Transaminase (TYRTA), EC 2.6.1.1, 2.6.1.5, 2.6.1.57, 2.6.1.9
   2-Oxoglutarate + L-tyrosine ⇌ 3-(4-hydroxyphenyl)pyruvate + L-glutamate  (cytoplasm)
   Genes: ERR1022388.contigs.RAST.CDS.1759 or ERR1022388.contigs.RAST.CDS.1184 or ERR1022388.contigs.RAST.CDS.1210 or ERR1022388.contigs.RAST.CDS.1184 or (unknown gene and ERR1022388.contigs.RAST.CDS.1183)

3. PrephenateNADP+ oxidoreductase(decarboxylating) (PPND2), EC 1.3.1.13
   NADP+ + Prephenate → 3-(4-hydroxyphenyl)pyruvate + CO2 + NADPH  (cytoplasm)
   Genes: ERR1022388.contigs.RAST.CDS.1634